One subsystem of bsubtilis (hollowjellyfish0405/GEM-Analysis-gapseq-AlphaGEM-Zebrafish), a genome-scale metabolic model of an organism or community that the file does not name: 8 reactions and 3 genes.

1. D-Ribose 1,5-phosphomutase, EC 5.4.2.7, 2.7.5.6
   Ribose 1-phosphate ⇌ ribose-5-phosphate  (cytosol)
   Genes: sp_P18159_P18159 or sp_P46353_P46353

2. alpha-D-Hexose 1-phosphate 1,6-phosphomutase, EC 5.4.2.2, 2.7.5.1
   alpha-D-Hexose 1-phosphate ⇌ alpha-D-Hexose 6-phosphate  (cytosol)
   Genes: sp_P18159_P18159

3. 1,4-alpha-D-Glucan:orthophosphate alpha-D-glucosyltransferase, EC 2.4.1.1
   Phosphate + Starch → Glucose-1-phosphate + Amylose  (cytosol)
   Genes: sp_P39123_P39123

4. alpha-D-Glucose 1-phosphate 1,6-phosphomutase, EC 5.4.2.2, 2.7.5.1
   Glucose-1-phosphate ⇌ D-glucose-6-phosphate  (cytosol)
   Genes: sp_P18159_P18159

5. glycogen phosphorylase, EC 2.4.1.1
   Phosphate + branching glycogen ⇌ Glucose-1-phosphate + glycogen(n-1)branch  (cytosol)
   Genes: sp_P39123_P39123

6. alpha-D-glucose 1,6-phosphomutase, EC 5.4.2.2, 2.7.5.1
   Glucose-1-phosphate ⇌ beta-D-Glucose 6-phosphate  (cytosol)
   Genes: sp_P18159_P18159

7. D-Ribose 1,5-phosphomutase, EC 5.4.2.7, 2.7.5.6
   Ribose 1-phosphate ⇌ alpha-D-Ribose 5-phosphate  (cytosol)
   Genes: sp_P18159_P18159 or sp_P46353_P46353

8. R06185, EC 2.4.1.1
   Phosphate + Dextrin → Glucose-1-phosphate + Amylose  (cytosol)
   Genes: sp_P39123_P39123

Genes: sp_P18159_P18159, sp_P46353_P46353, sp_P39123_P39123

Subsystem: starch degradation V